# Cardiolipin Biosynthesis CL(18:1(9Z)/18:0/22:6(4Z,7Z,10Z,13Z,16Z,19Z)/22:5(7Z,10Z,13Z,16Z,19Z)) (SMP0652709)

Organism: Rattus norvegicus
Category: Metabolite Pathway / Metabolic

## Summary
Cardiolipin (CL) is an important component of the inner mitochondrial membrane where it constitutes about 20% of the total lipid composition. It is essential for the optimal function of numerous enzymes that are involved in mitochondrial energy metabolism (Wikipedia). Cardiolipin biosynthesis occurs mainly in the mitochondria, but there also exists an alternative synthesis route for CDP-diacylglycerol that takes place in the endoplasmic reticulum. This second route may supplement this pathway. All membrane-localized enzymes are coloured dark green in the image. First, dihydroxyacetone phosphate (or glycerone phosphate) from glycolysis is used by the cytosolic enzyme glycerol-3-phosphate dehydrogenase [NAD(+)] to synthesize sn-glycerol 3-phosphate. Second, the mitochondrial outer membrane enzyme glycerol-3-phosphate acyltransferase esterifies an acyl-group to the sn-1 position of sn-glycerol 3-phosphate to form 1-acyl-sn-glycerol 3-phosphate (lysophosphatidic acid or LPA). Third, the enzyme 1-acyl-sn-glycerol-3-phosphate acyltransferase converts LPA into phosphatidic acid (PA or 1,2-diacyl-sn-glycerol 3-phosphate) by esterifying an acyl-group to the sn-2 position of the glycerol backbone. PA is then transferred to the inner mitochondrial membrane to continue cardiolipin synthesis. Fourth, magnesium-dependent phosphatidate cytidylyltransferase catalyzes the conversion of PA into CDP-diacylglycerol. Fifth, CDP-diacylglycerol--glycerol-3-phosphate 3-phosphatidyltransferase synthesizes phosphatidylglycerophosphate (PGP). Sixth, phosphatidylglycerophosphatase and protein-tyrosine phosphatase dephosphorylates PGP to form phosphatidylglycerol (PG). Last, cardiolipin synthase catalyzes the synthesis of cardiolipin by transferring a phosphatidyl group from a second CDP-diacylglycerol to PG. It requires a divalent metal cation cofactor.

## References
PMID 15057822, PMID 22673903, PMID 15489334, PMID 15632090